1395589.3 (emmamglass/PATHGENN): Biotin metabolism
Organism: Leptospira interrogans serovar Linhai str. 56609
6 reactions and 6 genes.
The model file names no subsystems; reactions are grouped by the subsystem or pathway that their identifiers have in BiGG, VMH, KEGG or MetaCyc, so a group may be only a fragment of its pathway.
Identifiers like lis:LIL_11905 are KEGG genes, often of other species, which seem to stand in for this genome's matching genes.

reaction | equation | compartment | EC | gene rule | PMID
rxn02297_c: 6-Carboxyhexanoyl-Coa:L-Alanine C-Carboxyhexanoyltransferase (Decarboxylating) | Pimeloyl-CoA + L-Alanine + H+ <-> 8-Amino-7-oxononanoate + CoA + CO2 | cytosol | 2.3.1.47 | lis:LIL_11905 | -
rxn27779_c: 7,8-diaminonanoate transaminase | S-Adenosyl-L-methionine + 8-Amino-7-oxononanoate <-> S-Adenosyl-4-methylthio-2-oxobutanoate + 7-8-Diaminononanoate | cytosol | 2.6.1.62 | lis:LIL_11903 | -
rxn27785_c: 7,8-Diaminononanoate:carbon-dioxide cyclo-ligase | 7-8-Diaminononanoate + ATP + CO2 -> Dethiobiotin + ADP + Phosphate + 3 H+ | cytosol | 6.3.3.3 | lis:LIL_11904 | -
rxn16573_c: Pimelyl-[Acyl-Carrier Protein] Methyl Ester Hydrolase | O-[S-(6-methoxycarbonylhexanoyl)pantetheine-4'-phosphoryl]-L-serine(1-) residue + H2O <-> 7-Hydroxy-7-oxoheptanoyl-[acyl-carrier protein] + Methanol | cytosol | 3.1.1.85 | baj:BCTU_367 or nst:Nstercoris_00483 | -
rxn00792_c: Biotin:CoA ligase (AMP-forming) | BIOT + ATP -> Biotinyl-5-AMP + PPi | cytosol | 6.2.1.11, 6.3.4.10, 6.3.4.11 | lil:LA_0832 | -
rxn06864_c: Biotinyl-5'-AMP:apo-[carboxylase] ligase (AMP-forming) | Apo-[carboxylase] + Biotinyl-5-AMP <-> Holo-[carboxylase] + AMP + 2 H+ | cytosol | 6.3.4.10, 6.3.4.11, 6.3.4.15 | lil:LA_0832 | -

Genes: lis:LIL_11905, lis:LIL_11904, baj:BCTU_367, nst:Nstercoris_00483, lil:LA_0832, lis:LIL_11903